Thiamine metabolism in Chlamydophila pneumoniae (strain LPCoLN)
Subsystem of Path2Models BMID000000142650, a genome-scale metabolic model of Chlamydophila pneumoniae (strain LPCoLN). It holds 2 reactions and 4 genes.
The model assigns no subsystems; reactions are grouped by the KEGG pathway of their KEGG reaction, so a group may be only a fragment of its pathway. Arrows are two-way because the pipeline did not curate directions.

- L-cysteine zwitterion + [Enzyme]-cysteine ⇌ L-alanine zwitterion + [Enzyme]-S-sulfanylcysteine in the intracellular. L-cysteine:[ThiI] sulfurtransferase (EC 2.8.1.7), encoded by CPK_ORF00091 or CPK_ORF00268 or CPK_ORF00906. KEGG R07460.
- H(+) + pyruvate + D-glyceraldehyde 3-phosphate ⇌ CO(2) + 1-deoxy-D-xylulose 5-phosphate(2-) in the intracellular. 1-Deoxy-D-xylulose-5-phosphate pyruvate-lyase (carboxylating) (EC 2.2.1.7), encoded by CPK_ORF00484. KEGG R05636.